Phosphatidylcholine biosynthesis PC(16:1(11Z)/18:1(11Z)) (PW002904)

Organism: Saccharomyces cerevisiae S288C
Source: YMDB

Proteins
Phosphatidylethanolamine N-methyltransferase (PEM1, YGR157W, P05374); Methylene-fatty-acyl-phospholipid synthase (OPI3, YJR073C, P05375)

Metabolites
S-Adenosylhomocysteine; S-Adenosylmethionine; S-Adenosyl-L-methionine; hydron; PA(16:0/16:1(9Z)); PC(16:1(11Z)/18:1(11Z)); PE-NMe2(16:1(11Z)/18:1(11Z)); PE-NMe(16:1(11Z)/18:1(11Z)); PE(16:1(11Z)/18:1(11Z))

Reactions of these enzymes among the pathway's metabolites
1. PE(16:1(11Z)/18:1(11Z)) + S-Adenosyl-L-methionine => PE-NMe(16:1(11Z)/18:1(11Z)) + hydron + S-Adenosylhomocysteine; enzyme: Phosphatidylethanolamine N-methyltransferase (PEM1)
2. PE-NMe(16:1(11Z)/18:1(11Z)) + S-Adenosyl-L-methionine => PE-NMe2(16:1(11Z)/18:1(11Z)) + S-Adenosylhomocysteine + hydron; enzyme: Methylene-fatty-acyl-phospholipid synthase (OPI3)
3. PE-NMe2(16:1(11Z)/18:1(11Z)) + S-Adenosylmethionine => S-Adenosylhomocysteine + Hydrogen Ion + PC(16:1(11Z)/18:1(11Z)); enzyme: Methylene-fatty-acyl-phospholipid synthase (OPI3)
4. PE-NMe(16:1(11Z)/18:1(11Z)) + S-Adenosylmethionine => PE-NMe2(16:1(11Z)/18:1(11Z)) + S-Adenosylhomocysteine + Hydrogen Ion; enzyme: Methylene-fatty-acyl-phospholipid synthase (OPI3)
5. PE(16:1(11Z)/18:1(11Z)) + S-Adenosylmethionine => PE-NMe(16:1(11Z)/18:1(11Z)) + Hydrogen Ion + S-Adenosylhomocysteine; enzyme: Phosphatidylethanolamine N-methyltransferase (PEM1)